One subsystem of C_acetobutylicum (DriesClose/Validation-PaRMMoSaHN), a genome-scale metabolic model of an organism or community that the file does not name: 49 reactions and 1 gene.

- ATP + CoA + Butyrate -> PPi + H+ + AMP + Butyryl-CoA in the cytosol. Butanoate:CoA ligase (AMP-forming) (EC 6.2.1.3), no gene assigned.
- S-Adenosyl-L-methionine + Caffeoyl-CoA <-> H+ + S-Adenosyl-homocysteine + Feruloyl-CoA in the cytosol. S-Adenosyl-L-methionine:caffeoyl-CoA 3-O-methyltransferase (EC 2.1.1.104), encoded by BCPNCO_08715.
- S-Adenosyl-L-methionine + 5-Hydroxyferuloyl-CoA <-> 2 H+ + S-Adenosyl-homocysteine + Sinapoyl-CoA in the cytosol. S-adenosyl-L-methionine:caffeoyl-CoA 3-O-methyltransferase (EC 2.1.1.104), encoded by BCPNCO_08715.
- ATP + CoA + fa1 -> PPi + AMP + fa1coa in the cytosol. FACOAL140(ISO) (EC 6.2.1.3), no gene assigned.
- ATP + CoA + fa4 -> PPi + AMP + fa4coa in the cytosol. FACOAL150(anteiso) (EC 6.2.1.3), no gene assigned.
- ATP + CoA + fa3 -> PPi + AMP + fa3coa in the cytosol. FACOAL150(ISO) (EC 6.2.1.3), no gene assigned.
- ATP + CoA + fa6 -> PPi + AMP + fa6coa in the cytosol. FACOAL160(ISO) (EC 6.2.1.3), no gene assigned.
- ATP + CoA + fa12 -> PPi + AMP + fa12coa in the cytosol. FACOAL170(anteiso) (EC 6.2.1.3), no gene assigned.
- ATP + CoA + fa11 -> PPi + AMP + fa11coa in the cytosol. FACOAL170(ISO) (EC 6.2.1.3), no gene assigned.
- ATP [cytosol] + CoA [cytosol] + H+ [extracellular space] + Decanoate [extracellular space] -> PPi [cytosol] + 2 H+ [cytosol] + AMP [cytosol] + Decanoyl-CoA [cytosol]. fatty-acid-CoA ligase (decanoate transport via vectoral Co-A coupling) (EC 6.2.1.3), no gene assigned.
- H2O + Decanoyl-CoA -> H+ + CoA + Decanoate in the cytosol. decanoyl-CoA hydrolase (EC 3.1.2.2), no gene assigned.
- ATP + CoA + Decanoate -> PPi + H+ + AMP + Decanoyl-CoA in the cytosol. fatty-acid--CoA ligase (decanoate), peroxisomal (EC 6.2.1.3), no gene assigned.
- ATP [cytosol] + CoA [cytosol] + H+ [extracellular space] + ddca [extracellular space] -> PPi [cytosol] + 2 H+ [cytosol] + AMP [cytosol] + Lauroyl-CoA [cytosol]. fatty-acid-CoA ligase (dodecanoate transport via vectoral Co-A coupling) (EC 6.2.1.3), no gene assigned.
- H2O + Lauroyl-CoA -> H+ + CoA + ddca in the cytosol. lauroyl-CoA hydrolase (EC 3.1.2.2), no gene assigned.
- ATP + CoA + ddca -> PPi + H+ + AMP + Lauroyl-CoA in the cytosol. acyl-coenzyme A ligase (EC 6.2.1.3), no gene assigned.
- ATP [cytosol] + CoA [cytosol] + H+ [extracellular space] + Myristic acid [extracellular space] -> PPi [cytosol] + 2 H+ [cytosol] + AMP [cytosol] + Myristoyl-CoA [cytosol]. fatty-acid-CoA ligase (tetradecanoate transport via vectoral Co-A coupling) (EC 6.2.1.3), no gene assigned.
- H2O + Myristoyl-CoA -> H+ + CoA + Myristic acid in the cytosol. myristoyl-CoA hydrolase (EC 3.1.2.2), no gene assigned.
- ATP + CoA + Myristic acid -> PPi + H+ + AMP + Myristoyl-CoA in the cytosol. acyl-coenzyme A ligase (EC 6.2.1.3), no gene assigned.
- ATP [cytosol] + CoA [cytosol] + H+ [extracellular space] + tetradecenoate [extracellular space] -> PPi [cytosol] + H+ [cytosol] + AMP [cytosol] + Tetradecenoyl-CoA [cytosol]. fatty-acid-CoA ligase (tetradecenoate transport via vectoral Co-A coupling) (EC 6.2.1.3), no gene assigned.
- ATP [cytosol] + CoA [cytosol] + H+ [extracellular space] + Palmitate [extracellular space] -> PPi [cytosol] + 2 H+ [cytosol] + AMP [cytosol] + Palmitoyl-CoA [cytosol]. fatty-acid-CoA ligase (hexadecanoate transport via vectoral Co-A coupling) (EC 6.2.1.3), no gene assigned.
- H2O + Palmitoyl-CoA -> H+ + CoA + Palmitate in the cytosol. Palmitoyl-CoA hydrolase (EC 3.1.2.2), no gene assigned.
- ATP + CoA + Palmitate -> PPi + H+ + AMP + Palmitoyl-CoA in the cytosol. Palmitate:CoA ligase (AMP-forming) (EC 6.2.1.3), no gene assigned.
- ATP [cytosol] + CoA [cytosol] + H+ [extracellular space] + hexadecenoate [extracellular space] -> PPi [cytosol] + H+ [cytosol] + AMP [cytosol] + Hexadecenoyl-CoA [cytosol]. fatty-acid-CoA ligase (hexadecenoate transport via vectoral Co-A coupling) (EC 6.2.1.3), no gene assigned.
- ATP [cytosol] + CoA [cytosol] + H+ [extracellular space] + ocdca [extracellular space] -> PPi [cytosol] + 2 H+ [cytosol] + AMP [cytosol] + strcoa [cytosol]. fatty-acid-CoA ligase (octadecanoate transport via vectoral Co-A coupling) (EC 6.2.1.3), no gene assigned.
- H2O + strcoa -> H+ + CoA + ocdca in the cytosol. Stearoyl-CoA hydrolase (EC 3.1.2.2), no gene assigned.
- ATP + CoA + ocdca -> PPi + H+ + AMP + strcoa in the cytosol. acyl-coenzyme A ligase (EC 6.2.1.3), no gene assigned.
- ATP [cytosol] + CoA [cytosol] + H+ [extracellular space] + octadecenoate [extracellular space] -> PPi [cytosol] + H+ [cytosol] + AMP [cytosol] + Octadecenoyl-CoA [cytosol]. fatty-acid-CoA ligase (octadecenoate transport via vectoral Co-A coupling) (EC 6.2.1.3), no gene assigned.
- ATP [cytosol] + CoA [cytosol] + H+ [extracellular space] + Hexanoate [extracellular space] -> PPi [cytosol] + 2 H+ [cytosol] + AMP [cytosol] + Hexanoyl-CoA [cytosol]. fatty-acid-CoA ligase (hexanoate transport via vectoral Co-A coupling) (EC 6.2.1.3), no gene assigned.
- ATP [cytosol] + CoA [cytosol] + H+ [extracellular space] + octanoate [extracellular space] -> PPi [cytosol] + 2 H+ [cytosol] + AMP [cytosol] + Octanoyl-CoA [cytosol]. fatty-acid-CoA ligase (octanoate transport via vectoral Co-A coupling) (EC 6.2.1.3), no gene assigned.
- ATP + CoA + octanoate -> PPi + H+ + AMP + Octanoyl-CoA in the cytosol. octanoyl-CoA ligase (EC 6.2.1.3), no gene assigned.
- ATP + CoA + octadecynoate -> PPi + AMP + Octadecynoyl-CoA in the cytosol. fatty-acid--CoA ligase (octadecynoate) (EC 6.2.1.3), no gene assigned.
- ATP + CoA + Fatty acid (Iso-C16:1) <-> PPi + H+ + AMP + Iso-C16:1 CoA in the cytosol. fatty-acid--CoA ligase (Iso-C16:1) (EC 6.2.1.3), no gene assigned.
- ATP + CoA + Fatty acid (Anteiso-C17:1) <-> PPi + H+ + AMP + Anteiso-C17:1 CoA in the cytosol. fatty-acid--CoA ligase (anteiso-C17:1) (EC 6.2.1.3), no gene assigned.
- ATP + CoA + Fatty acid (Iso-C17:1) <-> PPi + H+ + AMP + Iso-C17:1 CoA in the cytosol. fatty-acid--CoA ligase (Iso-C17:1) (EC 6.2.1.3), no gene assigned.
- ATP + CoA + fa1 -> PPi + AMP + Iso-C14:0 CoA in the cytosol. fatty-acid--CoA ligase (Iso-C14:0) (EC 6.2.1.3), no gene assigned.
- ATP + CoA + fa4 -> PPi + AMP + Anteiso-C15:0 CoA in the cytosol. fatty-acid--CoA ligase (anteiso-C15:0) (EC 6.2.1.3), no gene assigned.
- ATP + CoA + fa3 -> PPi + AMP + Iso-C15:0 CoA in the cytosol. fatty-acid--CoA ligase (Iso-C15:0) (EC 6.2.1.3), no gene assigned.
- ATP + CoA + fa6 -> PPi + AMP + Iso-C16:0 CoA in the cytosol. fatty-acid--CoA ligase (Iso-C16:0) (EC 6.2.1.3), no gene assigned.
- ATP + CoA + fa11 -> PPi + AMP + Iso-C17:0 CoA in the cytosol. fatty-acid--CoA ligase (Iso-C17:0) (EC 6.2.1.3), no gene assigned.
- H2O + Icosanoyl-CoA -> 2 H+ + CoA + Arachidic acid in the cytosol. Icosanoyl-CoA hydrolase (EC 3.1.2.2), no gene assigned.
- H2O + Oleoyl-CoA -> H+ + CoA + Oleate in the cytosol. Oleoyl-CoA hydrolase (EC 3.1.2.2), no gene assigned.
- ATP + CoA + Oleate -> PPi + H+ + AMP + cis-octadec-9-enoyl-coa in the cytosol. acyl coa transferase (c18:1(c9)) (EC 6.2.1.3), no gene assigned.
- H2O + Linoleoyl-CoA -> 2 H+ + CoA + Linoleate in the cytosol. Linoleoyl-CoA hydrolase (EC 3.1.2.2), no gene assigned.
- H2O + alpha-Linolenoyl-CoA -> 2 H+ + CoA + Linolenate in the cytosol. rxn11713 (EC 3.1.2.2), no gene assigned.
- H2O + (5Z,8Z,11Z,14Z,17Z)-Icosapentaenoyl-CoA -> 2 H+ + CoA + Eicosapentaenoic acid in the cytosol. rxn11714 (EC 3.1.2.2), no gene assigned.
- H2O + (4Z,7Z,10Z,13Z,16Z,19Z)-Docosahexaenoyl-CoA -> 2 H+ + CoA + Docosahexaenoic acid in the cytosol. rxn11715 (EC 3.1.2.2), no gene assigned.
- H2O + gamma-Linolenoyl-CoA -> 2 H+ + CoA + Gamolenic acid in the cytosol. rxn11716 (EC 3.1.2.2), no gene assigned.
- H2O + 8,11,14-Icosatrienoyl-CoA -> 2 H+ + CoA + 8,11,14-Icosatrienoate in the cytosol. rxn11717 (EC 3.1.2.2), no gene assigned.
- H2O + Arachidonyl-CoA -> 2 H+ + CoA + Arachidonate in the cytosol. rxn11718 (EC 3.1.2.2), no gene assigned.

Subsystem: suberin monomers biosynthesis